Bacteroides_caccae (ChildrenGutMicrobialGEMs), a genome-scale metabolic model of Bacteroides caccae: subsystems with one or two reactions

- H+ + ATP + Acetate ⇌ Acetylphosphate + ADP in the cytosol. ATP:acetate phosphotransferase (EC 2.7.2.1), no gene assigned.
- H+ + Phosphate + Acetyl-CoA ⇌ Acetylphosphate + CoA in the cytosol. Acetyl-CoA:orthophosphate acetyltransferase (EC 2.3.1.8), no gene assigned.
Subsystem: Taurine and hypotaurine metabolism

- H+ + ATP + Lipoate ⇌ PPi + Lipoyl-AMP in the cytosol. ATP:lipoate adenylyltransferase (EC 2.7.7.63), no gene assigned.
Subsystem: Lipoic acid metabolism

- L-Lysine ⇌ L-beta-Lysine in the cytosol. L-Lysine 2,3-aminomutase (EC 5.4.3.2), no gene assigned.
- 2-Oxo-6-aminocaproate → H+ + H2O + delta1-Piperideine-2-carboxylate in the cytosol. 6-Amino-2-oxohexanoate cyclation, encoded by unknown gene.
Subsystem: Lysine degradation

- H2O + 4-Nitrophenyl phosphate → H+ + Phosphate + PNP in the cytosol. 4-Nitrophenyl phosphate phosphohydrolase (EC 3.1.3.1), no gene assigned.
Subsystem: Aminobenzoate degradation

- L-Alanine ⇌ D-Alanine in the cytosol. L-Alanine racemase (EC 5.1.1.1), no gene assigned.
- ATP + 2 D-Alanine → H+ + ADP + Phosphate + Ala-Ala in the cytosol. D-AlanineD-Alanine ligase (ADP-forming) (EC 6.3.2.4), no gene assigned.
Subsystem: D-Alanine metabolism

- H2O + Inositol 4-phosphate → H+ + Phosphate + L-Inositol in the cytosol. myo-Inositol 4-phosphate phosphahydrolase (EC 3.1.3.25), no gene assigned.
- H2O + Inositol 1-phosphate → H+ + Phosphate + L-Inositol in the cytosol. myo-Inositol 1-phosphate phosphahydrolase (EC 3.1.3.25), no gene assigned.
Subsystem: Inositol phosphate metabolism

- H+ + L-Aspartate → CO2 + beta-Alanine in the cytosol. L-Aspartate 1-carboxy-lyase (EC 4.1.1.11), no gene assigned.
- ATP + beta-Alanine + Pantoate → PPi + AMP + PAN in the cytosol. Pantoate beta alanine ligase AMP forming (EC 6.3.2.1), no gene assigned.
Subsystem: beta-Alanine metabolism

- Pyruvate + Ciliatine ⇌ L-Alanine + Phosphonoacetaldehyde in the cytosol. (2-Aminoethyl)phosphonate:pyruvate aminotransferase (EC 2.6.1.37), no gene assigned.
- H2O + Phosphonoacetaldehyde → Acetaldehyde + Phosphate in the cytosol. 2-Phosphonoacetaldehyde phosphonohydrolase (EC 3.11.1.1), no gene assigned.
Subsystem: Phosphonate and phosphinate metabolism

- H2O + Cys-Gly ⇌ Glycine + L-Cysteine in the cytosol. membrane alanyl aminopeptidase (EC 3.4.11.1), no gene assigned.
- L-Glutamate + Cys-Gly → H2O + GSH in the cytosol. glutathione hydralase (periplasmic) (EC 2.3.2.2), encoded by unknown gene.
Subsystem: Glutathione metabolism

- Glyceraldehyde3-phosphate + D-fructose-6-phosphate ⇌ D-Xylulose5-phosphate + D-Erythrose4-phosphate in the cytosol. D-Fructose 6-phosphate:D-glyceraldehyde-3-phosphate glycolaldehyde (EC 2.2.1.1), no gene assigned.
- Sedoheptulose 1,7-bisphosphate ⇌ Glycerone-phosphate + D-Erythrose4-phosphate in the cytosol. Sedoheptulose 1,7-bisphosphate D-glyceraldehyde-3-phosphate-lyase (EC 4.1.2.-), no gene assigned.
Subsystem: Carbon fixation in photosynthetic organisms

- Citrate ⇌ Isocitrate in the cytosol. citrate hydro-lyase (EC 4.2.1.3), no gene assigned.
Subsystem: Carbon metabolism

- H+ + NADPH + FMN → NADP + FMNH2 in the cytosol. FMNH2:NADP+ oxidoreductase (EC 1.5.1.-), no gene assigned.
Subsystem: Butirosin and neomycin biosynthesis

- 2-Oxoglutarate + L-Phenylalanine ⇌ L-Glutamate + Phenylpyruvate in the cytosol. L-Phenylalanine:2-oxoglutarate aminotransferase (EC 2.6.1.1), no gene assigned.
Subsystem: Phenylalanine metabolism

- Fumarate + FADH2 → Succinate + FAD in the cytosol. Succinate:(acceptor) oxidoreductase (EC 1.3.99.1), no gene assigned.
Subsystem: Carbon fixation pathways in prokaryotes

- 2-Aminoadipate 6-semialdehyde → H+ + H2O + delta1-Piperideine-6-L-carboxylate in the cytosol. 2-Aminoadipate 6-semialdehyde (EC 1.4.1.18), encoded by unknown gene.
Subsystem: Tropane, piperidine and pyridine alkaloid biosynthesis

- H2O + L-Tryptophan → Pyruvate + NH3 + indol in the cytosol. L-Tryotophan indole-lyase (deaminating) (EC 4.1.99.1), encoded by unknown gene.
Subsystem: Tryptophan metabolism

- ATP + Glycerol → ADP + Glycerol-3-phosphate in the cytosol. ATP:glycerol 3-phosphotransferase (EC 2.7.1.30), encoded by unknown gene.
Subsystem: Glycerolipid metabolism